Purine conversions | pyrimidine conversions in Lacticaseibacillus rhamnosus GG
Subsystem of Lactobacillus_rhamnosus_GG_SEED_model (chan-csu/modelEcnLggExoMetabolomes), a genome-scale metabolic model of Lacticaseibacillus rhamnosus GG. It holds 9 reactions and 1 gene.

1. ATP:nucleoside-diphosphate phosphatransferase (NDPK2), EC 2.7.4.6
   ATP + UDP <-> UTP + ADP  (cytosol)
   Genes: LGG_RS03450
   Note: PROTEIN_ASSOCIATION:LGG_RS03450

2. ATP:nucleoside-diphosphate phosphatransferase (NDPK1), EC 2.7.4.6
   ATP + GDP <-> GTP + ADP  (cytosol)
   Genes: LGG_RS03450
   Note: PROTEIN_ASSOCIATION:LGG_RS03450

3. ATP:nucleoside-diphosphate phosphatransferase (NDPK3), EC 2.7.4.6
   ATP + CDP <-> CTP + ADP  (cytosol)
   Genes: LGG_RS03450
   Note: PROTEIN_ASSOCIATION:LGG_RS03450

4. ATP:nucleoside-diphosphate phosphatransferase (NDPK9), EC 2.7.4.6
   ATP + IDP <-> ADP + ITP  (cytosol)
   Genes: LGG_RS03450
   Note: PROTEIN_ASSOCIATION:LGG_RS03450

5. ATP:nucleoside-diphosphate phosphatransferase (NDPK8), EC 2.7.4.6
   ATP + dADP <-> dATP + ADP  (cytosol)
   Genes: LGG_RS03450
   Note: PROTEIN_ASSOCIATION:LGG_RS03450

6. ATP:nucleoside-diphosphate phosphatransferase (NDPK5), EC 2.7.4.6
   ATP + dGDP <-> dGTP + ADP  (cytosol)
   Genes: LGG_RS03450
   Note: PROTEIN_ASSOCIATION:LGG_RS03450

7. ATP:nucleoside-diphosphate phosphatransferase (NDPK4), EC 2.7.4.6
   ATP + dTDP <-> TTP + ADP  (cytosol)
   Genes: LGG_RS03450
   Note: PROTEIN_ASSOCIATION:LGG_RS03450

8. ATP:nucleoside-diphosphate phosphatransferase (NDPK7), EC 2.7.4.6
   ATP + dCDP <-> dCTP + ADP  (cytosol)
   Genes: LGG_RS03450
   Note: PROTEIN_ASSOCIATION:LGG_RS03450

9. ATP:nucleoside-diphosphate phosphatransferase (NDPK6), EC 2.7.4.6
   ATP + dUDP <-> ADP + dUTP  (cytosol)
   Genes: LGG_RS03450
   Note: PROTEIN_ASSOCIATION:LGG_RS03450